De Novo Triacylglycerol Biosynthesis TG(20:0/20:3(8Z,11Z,14Z)/20:4(5Z,8Z,11Z,14Z)) (SMP0033838, PW034740)

Organism: Homo sapiens
Category: Metabolic

Summary:
A triglyceride (TG, triacylglycerol, TAG, or triacylglyceride) is an ester derived from glycerol and three fatty acids. Triglycerides are the main constituents of body fat in humans and other animals, as well as vegetable fat. They are also present in the blood to enable the bidirectional transference of adipose fat and blood glucose from the liver, and are a major component of human skin oils. (Wikipedia) De novo biosynthesis of triglycerides is also known as the phosphatidic acid pathway, and it is mainly associated with the liver and adipose tissue. All membrane-localized enzymes are coloured dark green in the image. First, dihydroxyacetone phosphate (or glycerone phosphate) from glycolysis is used by the cytosolic enzyme glycerol-3-phosphate dehydrogenase [NAD(+)] to synthesize sn-glycerol 3-phosphate. Second, the mitochondrial outer membrane enzyme glycerol-3-phosphate acyltransferase esterifies an acyl-group to the sn-1 position of sn-glycerol 3-phosphate to form 1-acyl-sn-glycerol 3-phosphate (lysophosphatidic acid or LPA). The next three steps are localized to the endoplasmic reticulum membrane. The enzyme 1-acyl-sn-glycerol-3-phosphate acyltransferase converts LPA into phosphatidic acid (1,2-diacyl-sn-glycerol 3-phosphate) by esterifying an acyl-group to the sn-2 position of the glycerol backbone. Next, magnesium-dependent phosphatidate phosphatase catalyzes the conversion of phosphatidic acid into diacylglycerol. Last, the enzyme diacylglycerol O-acyltransferase synthesizes triacylglycerol from diacylglycerol and a fatty acyl-CoA.

Proteins:
Glycerol-3-phosphate acyltransferase 1, mitochondrial (GPAM, Q9HCL2); Glycerol-3-phosphate dehydrogenase [NAD(+)], cytoplasmic (GPD1, P21695); 1-acyl-sn-glycerol-3-phosphate acyltransferase alpha (AGPAT1, Q99943); Diacylglycerol O-acyltransferase 1 (DGAT1, O75907); Phosphatidate phosphatase LPIN1 (LPIN1, Q14693)

Metabolites:
Arachidonyl-CoA; Coenzyme A; DG(20:0/20:3(8Z,11Z,14Z)/0:0); Dihomo-gamma-Linolenoyl-CoA; Dihydroxyacetone phosphate; Eicosanoyl-CoA; Glycerol 3-phosphate; Hydrogen Ion; LPA(20:0/0:0); NAD; NADH; PA(20:0/20:3(8Z,11Z,14Z)); Phosphate; TG(20:0/20:3(8Z,11Z,14Z)/20:4(5Z,8Z,11Z,14Z)); Water

Reactions:
1. NADH + Dihydroxyacetone phosphate + Hydrogen Ion => NAD + Glycerol 3-phosphate; catalysed by Glycerol-3-phosphate dehydrogenase [NAD(+)], cytoplasmic (GPD1)
2. Eicosanoyl-CoA + Glycerol 3-phosphate => Coenzyme A + LPA(20:0/0:0); catalysed by Glycerol-3-phosphate acyltransferase 1, mitochondrial (GPAM)
3. LPA(20:0/0:0) + Dihomo-gamma-Linolenoyl-CoA => Coenzyme A + PA(20:0/20:3(8Z,11Z,14Z)); catalysed by 1-acyl-sn-glycerol-3-phosphate acyltransferase alpha (AGPAT1)
4. Water + PA(20:0/20:3(8Z,11Z,14Z)) => DG(20:0/20:3(8Z,11Z,14Z)/0:0) + Phosphate; catalysed by Phosphatidate phosphatase LPIN1 (LPIN1)
5. DG(20:0/20:3(8Z,11Z,14Z)/0:0) + Arachidonyl-CoA => TG(20:0/20:3(8Z,11Z,14Z)/20:4(5Z,8Z,11Z,14Z)) + Coenzyme A; catalysed by Diacylglycerol O-acyltransferase 1 (DGAT1)

Linked pathways:
Glycolysis via Dihydroxyacetone phosphate

References:
PMID 18238778, PMID 21873652, PMID 16214399, PMID 8944226, PMID 24549054, PMID 7772607, PMID 14702039, PMID 17974005